Cardiolipin Biosynthesis CL(i-12:0/14:0/i-14:0/15:0) (SMP0310180)

Organism: Mus musculus
Category: Metabolite Pathway / Metabolic

Summary:
Cardiolipin (CL) is an important component of the inner mitochondrial membrane where it constitutes about 20% of the total lipid composition. It is essential for the optimal function of numerous enzymes that are involved in mitochondrial energy metabolism (Wikipedia). Cardiolipin biosynthesis occurs mainly in the mitochondria, but there also exists an alternative synthesis route for CDP-diacylglycerol that takes place in the endoplasmic reticulum. This second route may supplement this pathway. All membrane-localized enzymes are coloured dark green in the image. First, dihydroxyacetone phosphate (or glycerone phosphate) from glycolysis is used by the cytosolic enzyme glycerol-3-phosphate dehydrogenase [NAD(+)] to synthesize sn-glycerol 3-phosphate. Second, the mitochondrial outer membrane enzyme glycerol-3-phosphate acyltransferase esterifies an acyl-group to the sn-1 position of sn-glycerol 3-phosphate to form 1-acyl-sn-glycerol 3-phosphate (lysophosphatidic acid or LPA). Third, the enzyme 1-acyl-sn-glycerol-3-phosphate acyltransferase converts LPA into phosphatidic acid (PA or 1,2-diacyl-sn-glycerol 3-phosphate) by esterifying an acyl-group to the sn-2 position of the glycerol backbone. PA is then transferred to the inner mitochondrial membrane to continue cardiolipin synthesis. Fourth, magnesium-dependent phosphatidate cytidylyltransferase catalyzes the conversion of PA into CDP-diacylglycerol. Fifth, CDP-diacylglycerol--glycerol-3-phosphate 3-phosphatidyltransferase synthesizes phosphatidylglycerophosphate (PGP). Sixth, phosphatidylglycerophosphatase and protein-tyrosine phosphatase dephosphorylates PGP to form phosphatidylglycerol (PG). Last, cardiolipin synthase catalyzes the synthesis of cardiolipin by transferring a phosphatidyl group from a second CDP-diacylglycerol to PG. It requires a divalent metal cation cofactor.

References:
PMID 3027100, PMID 3755721, PMID 3015943, PMID 1721057, PMID 16682971, PMID 16141072